KBase model GCF_000281175.1: D-Glutamine and D-glutamate metabolism
Organism: Caldilinea aerophila DSM 14535 = NBRC 104270
3 reactions and 2 genes.
The model file names no subsystems; reactions are grouped by the subsystem or pathway that their identifiers have in BiGG, VMH, KEGG or MetaCyc, so a group may be only a fragment of its pathway.

1. UDP-N-acetylmuramate:L-alanine ligase (ADP-forming) (rxn02286_c0), EC 6.3.2.8
   ATP + L-Alanine + UDP-MurNAc => ADP + Phosphate + H+ + UDP-N-acetylmuramoyl-L-alanine  (cytosol)
   Genes: CLDAP_RS19000

2. UDP-N-acetylmuramoyl-L-alanine:D-glutamate ligase(ADP-forming) (rxn02008_c0), EC 6.3.2.9
   ATP + D-Glutamate + UDP-N-acetylmuramoyl-L-alanine => ADP + Phosphate + H+ + UDP-N-acetylmuramoyl-L-alanyl-D-glutamate  (cytosol)
   Genes: CLDAP_RS19025

3. glutamate racemase (rxn00193_c0), EC 5.1.1.3
   L-Glutamate => D-Glutamate  (cytosol)